Exchange/demand reaction in Prevotella corporis DSM 18810
Subsystem of AGORA 1.03 Prevotella corporis DSM 18810, a genome-scale metabolic model of Prevotella corporis DSM 18810. It holds 105 reactions and 105 genes.

- ATP + Water → ADP + proton + hydrogenphosphate in the cytosol. Demand for ATP, Cytosolic, encoded by g.207237.CDS.1233.
- → DNA replication in the cytosol. DNA replication, encoded by g.207237.CDS.1221 and g.207237.CDS.623 and (g.207237.CDS.2563 or g.207237.CDS.2102 or g.207237.CDS.2407) and unknown gene and g.207237.CDS.735 and g.207237.CDS.752 and (g.207237.CDS.2046 or g.207237.CDS.1706) and unknown genes and g.207237.CDS.1887 and (g.207237.CDS.2061 or g.207237.CDS.203 or g.207237.CDS.68 or g.207237.CDS.2190) and unknown gene and g.207237.CDS.1960 and g.207237.CDS.2237 and unknown gene and g.207237.CDS.2368 and g.207237.CDS.584 and g.207237.CDS.2118 and g.207237.CDS.553 and g.207237.CDS.1243 and g.207237.CDS.2529 and unknown gene.
- → Protein biosynthesis in the cytosol. Protein biosynthesis, encoded by g.207237.CDS.1310 and g.207237.CDS.1603 and g.207237.CDS.2124 and g.207237.CDS.548 and g.207237.CDS.1808 and g.207237.CDS.1492 and g.207237.CDS.165 and g.207237.CDS.1405 and g.207237.CDS.404 and g.207237.CDS.1185 and g.207237.CDS.2439 and g.207237.CDS.1049 and g.207237.CDS.1914 and g.207237.CDS.131 and g.207237.CDS.1379 and g.207237.CDS.1257 and unknown genes and g.207237.CDS.1145 and g.207237.CDS.1441 and g.207237.CDS.778 and g.207237.CDS.2505 and g.207237.CDS.1944 and g.207237.CDS.1635 and g.207237.CDS.1493 and g.207237.CDS.2298 and unknown gene and g.207237.CDS.1652 and g.207237.CDS.1777 and unknown gene and g.207237.CDS.947 and g.207237.CDS.1240 and g.207237.CDS.2057 and g.207237.CDS.2182 and g.207237.CDS.1871 and g.207237.CDS.1750 and g.207237.CDS.1525 and g.207237.CDS.1249 and unknown gene and g.207237.CDS.1424 and g.207237.CDS.1030 and g.207237.CDS.631 and g.207237.CDS.1178 and g.207237.CDS.1547 and g.207237.CDS.1023 and g.207237.CDS.286 and g.207237.CDS.722 and g.207237.CDS.1222 and g.207237.CDS.1946 and g.207237.CDS.196 and g.207237.CDS.1085 and g.207237.CDS.367 and g.207237.CDS.1177 and g.207237.CDS.1947 and g.207237.CDS.1822 and g.207237.CDS.1413 and g.207237.CDS.239 and g.207237.CDS.528 and g.207237.CDS.1114 and g.207237.CDS.1351 and g.207237.CDS.1150 and g.207237.CDS.1663 and g.207237.CDS.1954 and g.207237.CDS.2457 and g.207237.CDS.1066 and g.207237.CDS.185 and g.207237.CDS.1624 and g.207237.CDS.1544 and g.207237.CDS.1465 and unknown gene and g.207237.CDS.2261 and g.207237.CDS.1211 and g.207237.CDS.1392 and g.207237.CDS.1515 and g.207237.CDS.2521 and g.207237.CDS.2415 and g.207237.CDS.1088.
- → RNA transcription in the cytosol. RNA transcription, encoded by unknown gene and (g.207237.CDS.2128 or g.207237.CDS.2319 or g.207237.CDS.2232) and g.207237.CDS.1700 and g.207237.CDS.1553 and g.207237.CDS.125 and g.207237.CDS.670 and unknown gene and g.207237.CDS.1774 and unknown gene and g.207237.CDS.1478 and g.207237.CDS.49 and unknown gene and g.207237.CDS.1513.
Boundary reactions, cytosol, leaves the system: 4-Hydroxy-benzyl alcohol; 5-Methylthio-D-ribose; L-homocysteine.
Boundary reactions, cytosol, both ways: 4,5-dihydroxy-2,3-pentanedione; Produced biomass.
Boundary reactions, extracellular space, both ways: meso-2,6-Diaminoheptanedioate; 2-Demethylmenaquinone 8; 4-Aminobenzoate; 4-hydroxybenzoate; Tyr-194 of apo-glycogenin protein (primer for glycogen synthesis); acetate; acetaldehyde; Adenine; Adenosine; Adenosylcobalamin; L-alanine; AMP; L-argininium(1+); L-asparagine; L-aspartate(1-); calcium(2+); Cob(I)alamin; Cob(II)alamin; Cadmium; L-cysteinylglycine; Chloride; carbon dioxide; Co2+; chromate; cytosine; Cu2+; Cytidine; 2-deoxyadenosine; Deoxycytidine; Deoxyguanosine; Deoxyinosine; Deoxyuridine; Fe2+; Fe3+; Formate; glycolaldehyde; D-glucose; L-glutamine; glycogen, structure 2 (glycogenin-1,6-{7[1,4-Glc], 4[1,4-Glc]}); glycogen, structure 4 (glycogenin-1,6-{2[1,4-Glc], [1,4-Glc]}); glycogen, structure 5 (glycogenin-2[1,4-Glc]); Guanosine; Oxidized glutathione; Guanine; proton; Water; Hg2+; L-histidine; Hypoxanthine; L-isoleucine; Inosine; Isobutyrate, 2-Methylpropanoate; Isocaproate; Isovalerate, 3-Methylbutanoate; potassium; L-leucine; L-lysinium(1+); Maltose; D-Mannose; L-methionine; magnesium; Mn2+; Menaquinone 8; Sodium; Nicotinate; Ammonium; O2; octadecenoate (n-C18:1); Ornithine; Lead; L-phenylalanine; Protoheme; hydrogenphosphate; (R)-Pantothenate; propionate; Diphosphate; L-proline; Ubiquinone-8; L-serine; Siroheme; sulfate; Spermidine; starch, structure 1 (1,6-{7[1,4-Glc], 4[1,4-Glc]}); starch, structure 2 (1,6-{2[1,4-Glc], [1,4-Glc]}); Succinate; Thiamin; L-threonine; Thymidine; L-tryptophan; L-tyrosine; uracil; Urea; Uridine; L-valine; Xanthine; Zinc.